One subsystem of Lactobacillus_rhamnosus_GG_SEED_model (chan-csu/modelEcnLggExoMetabolomes), a genome-scale metabolic model of Lacticaseibacillus rhamnosus GG: 9 reactions and 1 gene.

- 24 ATP + 24 D-Alanine + Palmitoyllipoteichoic acid (n=24), linked, unsubstituted => 24 PPi + 48 H+ + 24 AMP + Palmitoyllipoteichoic acid (n=24), linked, D-alanine substituted in the cytosol. palmitoyl-lipoteichoic acid synthesis (n=24), unlinked, D-alanine substituted, encoded by LGG_RS03680. PROTEIN_ASSOCIATION:LGG_RS03680
- 24 ATP + 24 D-Alanine + Myristoyllipoteichoic acid (n=24), linked, unsubstituted => 24 PPi + 50 H+ + 24 AMP + Myristoyllipoteichoic acid (n=24), linked, D-alanine substituted in the cytosol. myristoyl-lipoteichoic acid synthesis (n=24), unlinked, D-alanine substituted, encoded by LGG_RS03680. PROTEIN_ASSOCIATION:LGG_RS03680
- 24 ATP + 24 D-Alanine + Stearoyllipoteichoic acid (n=24), linked, unsubstituted => 24 PPi + 48 H+ + 24 AMP + Stearoyllipoteichoic acid (n=24), linked, D-alanine substituted in the cytosol. stearoyl-lipoteichoic acid synthesis (n=24), unlinked, D-alanine substituted, encoded by LGG_RS03680. PROTEIN_ASSOCIATION:LGG_RS03680
- 24 ATP + 24 D-Alanine + Isoheptadecanoyllipoteichoic acid (n=24), linked, unsubstituted => 24 PPi + 48 H+ + 24 AMP + Isoheptadecanoyllipoteichoic acid (n=24), linked, D-alanine substituted in the cytosol. isoheptadecanoyl-lipoteichoic acid synthesis (n=24), unlinked, D-alanine substituted, encoded by LGG_RS03680. PROTEIN_ASSOCIATION:LGG_RS03680
- 24 ATP + 24 D-Alanine + Anteisoheptadecanoyllipoteichoic acid (n=24), linked, unsubstituted => 24 PPi + 48 H+ + 24 AMP + Anteisoheptadecanoyllipoteichoic acid (n=24), linked, D-alanine substituted in the cytosol. anteisoheptadecanoyl-lipoteichoic acid synthesis (n=24), unlinked, D-alanine substituted, encoded by LGG_RS03680. PROTEIN_ASSOCIATION:LGG_RS03680
- 24 ATP + 24 D-Alanine + Isotetradecanoyllipoteichoic acid (n=24), linked, unsubstituted => 24 PPi + 48 H+ + 24 AMP + Isotetradecanoyllipoteichoic acid (n=24), linked, D-alanine substituted in the cytosol. isotetradecanoyl-lipoteichoic acid synthesis (n=24), unlinked, D-alanine substituted, encoded by LGG_RS03680. PROTEIN_ASSOCIATION:LGG_RS03680
- 24 ATP + 24 D-Alanine + Isopentadecanoyllipoteichoic acid (n=24), linked, unsubstituted => 24 PPi + 48 H+ + 24 AMP + Isopentadecanoyllipoteichoic acid (n=24), linked, D-alanine substituted in the cytosol. isopentadecanoyl-lipoteichoic acid synthesis (n=24), unlinked, D-alanine substituted, encoded by LGG_RS03680. PROTEIN_ASSOCIATION:LGG_RS03680
- 24 ATP + 24 D-Alanine + Anteisopentadecanoyllipoteichoic acid (n=24), linked, unsubstituted => 24 PPi + 47 H+ + 24 AMP + Anteisopentadecanoyllipoteichoic acid (n=24), linked, D-alanine substituted in the cytosol. anteisopentadecanoyl-lipoteichoic acid synthesis (n=24), unlinked, D-alanine substituted, encoded by LGG_RS03680. PROTEIN_ASSOCIATION:LGG_RS03680
- 24 ATP + 24 D-Alanine + Isohexadecanoyllipoteichoic acid (n=24), linked, unsubstituted => 24 PPi + 48 H+ + 24 AMP + Isohexadecanoyllipoteichoic acid (n=24), linked, D-alanine substituted in the cytosol. isohexadecanoyl-lipoteichoic acid synthesis (n=24), unlinked, D-alanine substituted, encoded by LGG_RS03680. PROTEIN_ASSOCIATION:LGG_RS03680

Subsystem: Teichoic and lipoteichoic acids biosynthesis | Methicillin resistance in Staphylococci | D-Alanyl Lipoteichoic Acid Biosynthesis